diacylglycerol and triacylglycerol biosynthesis in an organism or community that the file does not name
Subsystem of Andres (Talon-Jost/SynCom), a genome-scale metabolic model of an organism or community that the file does not name. It holds 54 reactions and 3 genes.

- H2O + Sphinganine 1-phosphate => Phosphate + Sphinganine in the cytosol. 3-sn-phosphatidate phosphohydrolase (EC 3.1.3.4), no gene assigned.
- H2O + Sphingosine 1-phosphate => Phosphate + H+ + Sphingoid in the cytosol. 3-sn-phosphatidate phosphohydrolase (EC 3.1.3.4), no gene assigned.
- H2O + Ceramide phosphate => Phosphate + H+ + Ceramide in the cytosol. 3-sn-phosphatidate phosphohydrolase (EC 3.1.3.4), no gene assigned.
- H2O + 2-Acyl-1-alkyl-sn-glycero-3-phosphate => Phosphate + H+ + 1-Alkyl-2-acylglycerol in the cytosol. 1-Alkyl-2-acyl-sn-glycero-3-phosphate phosphohydrolase (EC 3.1.3.4), no gene assigned.
- H2O + (2R)-2,3-bis(hexadecanoyloxy)propyl phosphate => Phosphate + (2S)-3-hydroxypropane-1,2-diyl dihexadecanoate in the cytosol. phosphatidate phosphatase (EC 3.1.3.4), no gene assigned.
- H2O + 1,2-diacyl-sn-glycerol 3-phosphate => Phosphate + H+ + 1,2-Diacyl-sn-glycerol in the cytosol. 1,2-Diacyl-sn-glycerol 3-phosphate phosphohydrolase (EC 3.1.3.4), no gene assigned.
- 1,2-Diacyl-sn-glycerol + Phospholipid <=> Triglyceride + Lysophospholipid in the cytosol. Phospholipid:1,2-diacyl-sn-glycerol O-acyltransferase (EC 2.3.1.158), encoded by gnl_DSMZ_unitig_0_quiver_consensus_6465841_6466647.
- Acyl-CoA + 2-Acyl-sn-glycerol 3-phosphate => H+ + CoA + 1,2-diacyl-sn-glycerol 3-phosphate in the cytosol. Acyl-CoA:2-acyl-sn-glycerol-3-phosphate O-acyltransferase (EC 2.3.1.51), encoded by gnl_DSMZ_unitig_0_quiver_consensus_33030_32299.
- Glycerol-3-phosphate + Acyl-CoA => CoA + 2-Acyl-sn-glycerol 3-phosphate in the cytosol. Acyl-CoA:sn-glycerol-3-phosphate 2-O-acyltransferase (EC 2.3.1.15), encoded by gnl_DSMZ_unitig_0_quiver_consensus_1308840_1306381.
- H+ + Dodecanoyl-ACP + 1-dodecanoyl-sn-glycerol 3-phosphate => ACP + 1,2-didodecanoyl-sn-glycerol 3-phosphate in the cytosol. 1-tetradecanoyl-sn-glycerol 3-phosphate O-acyltransferase (n-C12:0) (EC 2.3.1.51), encoded by gnl_DSMZ_unitig_0_quiver_consensus_33030_32299.
- H+ + Myristoyl-ACP + 1-tetradecanoyl-sn-glycerol 3-phosphate <=> ACP + 1,2-ditetradecanoyl-sn-glycerol 3-phosphate in the cytosol. 1-tetradecanoyl-sn-glycerol 3-phosphate O-acyltransferase (n-C14:0) (EC 2.3.1.51), encoded by gnl_DSMZ_unitig_0_quiver_consensus_33030_32299.
- Glycerol-3-phosphate + Myristoyl-ACP <=> ACP + 1-tetradecanoyl-sn-glycerol 3-phosphate in the cytosol. glycerol-3-phosphate acyltransferase (C14:0) (EC 2.3.1.15), encoded by gnl_DSMZ_unitig_0_quiver_consensus_1308840_1306381.
- H+ + Myristoyl-CoA + 1-tetradecanoyl-sn-glycerol 3-phosphate => CoA + 1,2-ditetradecanoyl-sn-glycerol 3-phosphate in the cytosol. myristoyl-1-acylglycerol-3-phosphate O-acyltransferase (EC 2.3.1.51), encoded by gnl_DSMZ_unitig_0_quiver_consensus_33030_32299.
- H2O + 1,2-ditetradecanoyl-sn-glycerol 3-phosphate => Phosphate + H+ + 1,2-Diacyl-sn-glycerol ditetradecanoyl in the cytosol. Phosphatidate phosphatase (n-C14:0) (EC 3.1.3.4), no gene assigned.
- H2O + 1,2-didodecanoyl-sn-glycerol 3-phosphate => Phosphate + H+ + 1,2-Diacyl-sn-glycerol didodecanoyl in the cytosol. Phosphatidate phosphatase (n-C12:0) (EC 3.1.3.4), no gene assigned.
- Tetradecenoyl-ACP + 1-tetradec-7-enoyl-sn-glycerol 3-phosphate => ACP + 1,2-ditetradec-7-enoyl-sn-glycerol 3-phosphate in the cytosol. 1-tetradec-7-enoyl-sn-glycerol 3-phosphate O-acyltransferase (n-C14:1) (EC 2.3.1.51), encoded by gnl_DSMZ_unitig_0_quiver_consensus_33030_32299.
- H2O + 1,2-ditetradec-7-enoyl-sn-glycerol 3-phosphate => Phosphate + H+ + 1,2-Diacyl-sn-glycerol ditetradec-7-enoyl in the cytosol. Phosphatidate phosphatase (n-C14:1) (EC 3.1.3.4), no gene assigned.
- Palmitoyl-ACP + 1-hexadecanoyl-sn-glycerol 3-phosphate => ACP + 1,2-dihexadecanoyl-sn-glycerol 3-phosphate in the cytosol. 1-hexadecanoyl-sn-glycerol 3-phosphate O-acyltransferase (n-C16:0) (EC 2.3.1.51), encoded by gnl_DSMZ_unitig_0_quiver_consensus_33030_32299.
- H2O + 1,2-dihexadecanoyl-sn-glycerol 3-phosphate => Phosphate + H+ + 1,2-Diacyl-sn-glycerol dihexadecanoyl in the cytosol. Phosphatidate phosphatase (n-C16:0) (EC 3.1.3.4), no gene assigned.
- Hexadecenoyl-ACP + 1-hexadec-9-enoyl-sn-glycerol 3-phosphate => ACP + 1,2-dihexadec-9-enoyl-sn-glycerol 3-phosphate in the cytosol. 1-hexadec-7-enoyl-sn-glycerol 3-phosphate O-acyltransferase (n-C16:1) (EC 2.3.1.51), encoded by gnl_DSMZ_unitig_0_quiver_consensus_33030_32299.
- H2O + 1,2-dihexadec-9-enoyl-sn-glycerol 3-phosphate => Phosphate + H+ + 1,2-Diacyl-sn-glycerol dihexadec-9-enoyl in the cytosol. Phosphatidate phosphatase (n-C16:1) (EC 3.1.3.4), no gene assigned.
- H+ + Octadecanoyl-ACP + 1-octadecanoyl-sn-glycerol 3-phosphate => ACP + 1,2-dioctadecanoyl-sn-glycerol 3-phosphate in the cytosol. 1-octadecanoyl-sn-glycerol 3-phosphate O-acyltransferase (n-C18:0) (EC 2.3.1.51), encoded by gnl_DSMZ_unitig_0_quiver_consensus_33030_32299.
- H2O + 1,2-dioctadecanoyl-sn-glycerol 3-phosphate => Phosphate + H+ + 1,2-Diacyl-sn-glycerol dioctadecanoyl in the cytosol. Phosphatidate phosphatase (n-C18:0) (EC 3.1.3.4), no gene assigned.
- Octadecenoyl-ACP + 1-octadec-11-enoyl-sn-glycerol 3-phosphate => ACP + 1,2-dioctadec-11-enoyl-sn-glycerol 3-phosphate in the cytosol. 1-octadec-7-enoyl-sn-glycerol 3-phosphate O-acyltransferase (n-C18:1) (EC 2.3.1.51), encoded by gnl_DSMZ_unitig_0_quiver_consensus_33030_32299.
- H2O + 1,2-dioctadec-11-enoyl-sn-glycerol 3-phosphate => Phosphate + H+ + 1,2-Diacyl-sn-glycerol dioctadec-11-enoyl in the cytosol. Phosphatidate phosphatase (n-C18:1) (EC 3.1.3.4), no gene assigned.
- Glycerol-3-phosphate + Dodecanoyl-ACP => ACP + 1-dodecanoyl-sn-glycerol 3-phosphate in the cytosol. glycerol-3-phosphate acyltransferase (C12:0) (EC 2.3.1.15), encoded by gnl_DSMZ_unitig_0_quiver_consensus_1308840_1306381.
- H+ + Glycerol-3-phosphate + Tetradecenoyl-ACP => ACP + 1-tetradec-7-enoyl-sn-glycerol 3-phosphate in the cytosol. glycerol-3-phosphate acyltransferase (C14:1) (EC 2.3.1.15), encoded by gnl_DSMZ_unitig_0_quiver_consensus_1308840_1306381.
- H+ + Glycerol-3-phosphate + Palmitoyl-ACP => ACP + 1-hexadecanoyl-sn-glycerol 3-phosphate in the cytosol. glycerol-3-phosphate acyltransferase (C16:0) (EC 2.3.1.15), encoded by gnl_DSMZ_unitig_0_quiver_consensus_1308840_1306381.
- CoA + 1-hexadecanoyl-sn-glycerol 3-phosphate => H+ + Glycerol-3-phosphate + Palmitoyl-CoA in the cytosol. glycerol-3-phosphate: acyl-coa acyltransferase (16:0) (EC 2.3.1.15), encoded by gnl_DSMZ_unitig_0_quiver_consensus_1308840_1306381.
- H+ + Glycerol-3-phosphate + Hexadecenoyl-ACP => ACP + 1-hexadec-9-enoyl-sn-glycerol 3-phosphate in the cytosol. glycerol-3-phosphate acyltransferase (C16:1) (EC 2.3.1.15), encoded by gnl_DSMZ_unitig_0_quiver_consensus_1308840_1306381.
- Glycerol-3-phosphate + Octadecanoyl-ACP => ACP + 1-octadecanoyl-sn-glycerol 3-phosphate in the cytosol. glycerol-3-phosphate acyltransferase (C18:0) (EC 2.3.1.15), encoded by gnl_DSMZ_unitig_0_quiver_consensus_1308840_1306381.
- H+ + strcoa + 1-octadecanoyl-sn-glycerol 3-phosphate => CoA + 1,2-dioctadecanoyl-sn-glycerol 3-phosphate in the cytosol. stearoyl-1-acylglycerol-3-phosphate O-acyltransferase (EC 2.3.1.51), encoded by gnl_DSMZ_unitig_0_quiver_consensus_33030_32299.
- H+ + Glycerol-3-phosphate + Octadecenoyl-ACP => ACP + 1-octadec-11-enoyl-sn-glycerol 3-phosphate in the cytosol. glycerol-3-phosphate acyltransferase (C18:1) (EC 2.3.1.15), encoded by gnl_DSMZ_unitig_0_quiver_consensus_1308840_1306381.
- Glycerol-3-phosphate + Myristoyl-CoA => CoA + 1-tetradecanoyl-sn-glycerol 3-phosphate in the cytosol. myristoyl-glycerol-3-phosphate O-acyltransferase (EC 2.3.1.15), encoded by gnl_DSMZ_unitig_0_quiver_consensus_1308840_1306381.
- Glycerol-3-phosphate + strcoa => CoA + 1-octadecanoyl-sn-glycerol 3-phosphate in the cytosol. acyl-CoA:sn-glycerol-3-phosphate 1-O-acyltransferase (EC 2.3.1.15), encoded by gnl_DSMZ_unitig_0_quiver_consensus_1308840_1306381.
- Glycerol-3-phosphate + fa11coa => CoA + 1-isoheptadecanoyl-sn-glycerol 3-phosphate in the cytosol. isoheptadecanoyl-glycerol-3-phosphate O-acyltransferase (EC 2.3.1.15), encoded by gnl_DSMZ_unitig_0_quiver_consensus_1308840_1306381.
- fa11coa + 1-isoheptadecanoyl-sn-glycerol 3-phosphate => H+ + CoA + 1,2-diisoheptadecanoyl-sn-glycerol 3-phosphate in the cytosol. isoheptadecanoyl-1-acylglycerol-3-phosphate O-acyltransferase (EC 2.3.1.51), encoded by gnl_DSMZ_unitig_0_quiver_consensus_33030_32299.
- H2O + 1,2-diisoheptadecanoyl-sn-glycerol 3-phosphate => Phosphate + H+ + 1,2-Diisoheptadecanoyl-sn-glycerol in the cytosol. isoheptadecanoyl-phosphatidic acid phosphatase (EC 3.1.3.4), no gene assigned.
- Glycerol-3-phosphate + fa12coa => CoA + 1-anteisoheptadecanoyl-sn-glycerol 3-phosphate in the cytosol. anteisoheptadecanoyl-glycerol-3-phosphate O-acyltransferase (EC 2.3.1.15), encoded by gnl_DSMZ_unitig_0_quiver_consensus_1308840_1306381.
- fa12coa + 1-anteisoheptadecanoyl-sn-glycerol 3-phosphate => H+ + CoA + 1,2-dianteisoheptadecanoyl-sn-glycerol 3-phosphate in the cytosol. anteisoheptadecanoyl-1-acylglycerol-3-phosphate O-acyltransferase (EC 2.3.1.51), encoded by gnl_DSMZ_unitig_0_quiver_consensus_33030_32299.
- H2O + 1,2-dianteisoheptadecanoyl-sn-glycerol 3-phosphate => Phosphate + H+ + 1,2-Dianteisoheptadecanoyl-sn-glycerol in the cytosol. anteisoheptadecanoyl-phosphatidic acid phosphatase (EC 3.1.3.4), no gene assigned.
- Glycerol-3-phosphate + fa1coa => CoA + 1-isotetradecanoyl-sn-glycerol 3-phosphate in the cytosol. isotetradecanoyl-glycerol-3-phosphate O-acyltransferase (EC 2.3.1.15), encoded by gnl_DSMZ_unitig_0_quiver_consensus_1308840_1306381.
- fa1coa + 1-isotetradecanoyl-sn-glycerol 3-phosphate => H+ + CoA + 1,2-diisotetradecanoyl-sn-glycerol 3-phosphate in the cytosol. isotetradecanoyl-1-acylglycerol-3-phosphate O-acyltransferase (EC 2.3.1.51), encoded by gnl_DSMZ_unitig_0_quiver_consensus_33030_32299.
- H2O + 1,2-diisotetradecanoyl-sn-glycerol 3-phosphate => Phosphate + H+ + 1,2-Diisotetradecanoyl-sn-glycerol in the cytosol. isotetradecanoyl-phosphatidic acid phosphatase (EC 3.1.3.4), no gene assigned.
- Glycerol-3-phosphate + fa3coa => CoA + 1-isopentadecanoyl-sn-glycerol 3-phosphate in the cytosol. isopentadecanoyl-glycerol-3-phosphate O-acyltransferase (EC 2.3.1.15), encoded by gnl_DSMZ_unitig_0_quiver_consensus_1308840_1306381.
- fa3coa + 1-isopentadecanoyl-sn-glycerol 3-phosphate => H+ + CoA + 1,2-diisopentadecanoyl-sn-glycerol 3-phosphate in the cytosol. isopentadecanoyl-1-acylglycerol-3-phosphate O-acyltransferase (EC 2.3.1.51), encoded by gnl_DSMZ_unitig_0_quiver_consensus_33030_32299.
- H2O + 1,2-diisopentadecanoyl-sn-glycerol 3-phosphate => Phosphate + H+ + 1,2-Diisopentadecanoyl-sn-glycerol in the cytosol. isopentadecanoyl-phosphatidic acid phosphatase (EC 3.1.3.4), no gene assigned.
- Glycerol-3-phosphate + fa4coa => CoA + 1-anteisopentadecanoyl-sn-glycerol 3-phosphate in the cytosol. anteisopentadecanoyl-glycerol-3-phosphate O-acyltransferase (EC 2.3.1.15), encoded by gnl_DSMZ_unitig_0_quiver_consensus_1308840_1306381.
- fa4coa + 1-anteisopentadecanoyl-sn-glycerol 3-phosphate => H+ + CoA + 1,2-dianteisopentadecanoyl-sn-glycerol 3-phosphate in the cytosol. anteisopentadecanoyl-1-acylglycerol-3-phosphate O-acyltransferase (EC 2.3.1.51), encoded by gnl_DSMZ_unitig_0_quiver_consensus_33030_32299.
- H2O + 1,2-dianteisopentadecanoyl-sn-glycerol 3-phosphate => Phosphate + H+ + 1,2-Dianteisopentadecanoyl-sn-glycerol in the cytosol. anteisopentadecanoyl-phosphatidic acid phosphatase (EC 3.1.3.4), no gene assigned.
- Glycerol-3-phosphate + fa6coa => CoA + 1-isohexadecanoyl-sn-glycerol 3-phosphate in the cytosol. isohexadecanoyl-glycerol-3-phosphate O-acyltransferase (EC 2.3.1.15), encoded by gnl_DSMZ_unitig_0_quiver_consensus_1308840_1306381.
- fa6coa + 1-isohexadecanoyl-sn-glycerol 3-phosphate => H+ + CoA + 1,2-diisohexadecanoyl-sn-glycerol 3-phosphate in the cytosol. isohexadecanoyl-1-acylglycerol-3-phosphate O-acyltransferase (EC 2.3.1.51), encoded by gnl_DSMZ_unitig_0_quiver_consensus_33030_32299.
- H2O + 1,2-diisohexadecanoyl-sn-glycerol 3-phosphate => Phosphate + H+ + 1,2-Diisohexadecanoyl-sn-glycerol in the cytosol. isohexadecanoyl-phosphatidic acid phosphatase (EC 3.1.3.4), no gene assigned.
- Palmitoyl-CoA + 1-hexadecanoyl-sn-glycerol 3-phosphate => CoA + 1,2-dihexadecanoyl-sn-glycerol 3-phosphate in the cytosol. palmitoyl-1-acylglycerol-3-phosphate O-acyltransferase (EC 2.3.1.51), encoded by gnl_DSMZ_unitig_0_quiver_consensus_33030_32299.